Cardiolipin Biosynthesis CL(13:0/16:0/i-18:0/i-19:0) (SMP0269576)

Organism: Mus musculus
Category: Metabolite Pathway / Metabolic

Description:
Cardiolipin (CL) is an important component of the inner mitochondrial membrane where it constitutes about 20% of the total lipid composition. It is essential for the optimal function of numerous enzymes that are involved in mitochondrial energy metabolism (Wikipedia). Cardiolipin biosynthesis occurs mainly in the mitochondria, but there also exists an alternative synthesis route for CDP-diacylglycerol that takes place in the endoplasmic reticulum. This second route may supplement this pathway. All membrane-localized enzymes are coloured dark green in the image. First, dihydroxyacetone phosphate (or glycerone phosphate) from glycolysis is used by the cytosolic enzyme glycerol-3-phosphate dehydrogenase [NAD(+)] to synthesize sn-glycerol 3-phosphate. Second, the mitochondrial outer membrane enzyme glycerol-3-phosphate acyltransferase esterifies an acyl-group to the sn-1 position of sn-glycerol 3-phosphate to form 1-acyl-sn-glycerol 3-phosphate (lysophosphatidic acid or LPA). Third, the enzyme 1-acyl-sn-glycerol-3-phosphate acyltransferase converts LPA into phosphatidic acid (PA or 1,2-diacyl-sn-glycerol 3-phosphate) by esterifying an acyl-group to the sn-2 position of the glycerol backbone. PA is then transferred to the inner mitochondrial membrane to continue cardiolipin synthesis. Fourth, magnesium-dependent phosphatidate cytidylyltransferase catalyzes the conversion of PA into CDP-diacylglycerol. Fifth, CDP-diacylglycerol--glycerol-3-phosphate 3-phosphatidyltransferase synthesizes phosphatidylglycerophosphate (PGP). Sixth, phosphatidylglycerophosphatase and protein-tyrosine phosphatase dephosphorylates PGP to form phosphatidylglycerol (PG). Last, cardiolipin synthase catalyzes the synthesis of cardiolipin by transferring a phosphatidyl group from a second CDP-diacylglycerol to PG. It requires a divalent metal cation cofactor.

References:
PMID 3027100, PMID 3755721, PMID 3015943, PMID 1721057, PMID 16682971, PMID 16141072